Cysteine and methionine metabolism in Gardnerella vaginalis
Subsystem of 2702.152 (emmamglass/bacterialvaginosis_interactions), a genome-scale metabolic model of Gardnerella vaginalis. It holds 15 reactions and 20 genes.
The model file names no subsystems; reactions are grouped by the subsystem or pathway that their identifiers have in BiGG, VMH, KEGG or MetaCyc, so a group may be only a fragment of its pathway.
Gene identifiers with a prefix, such as gvh:HMPREF9231_1204, appear to be sequence matches in KEGG and can belong to other species.

- 5-Methylthioadenosine + H2O <=> 5-Methylthio-D-ribose + Adenine in the cytosol. 5'-methylthioadenosine nucleosidase (EC 3.2.2.16, 3.2.2.9), encoded by gvh:HMPREF9231_1204 or gvg:HMPREF0421_20379.
- S-Adenosyl-homocysteine + H2O <=> S-Ribosylhomocysteine + Adenine in the cytosol. S-Adenosyl-L-homocysteine homocysteinylribohydrolase (EC 3.2.2.9), encoded by gvh:HMPREF9231_1204 or gvg:HMPREF0421_20379.
- S-Ribosylhomocysteine => N-(3-Oxododecanoyl)homoserine lactone + Homocysteine in the cytosol. S-(5-deoxy-D-ribos-5-yl)-L-homocysteine homocysteine-lyase[(4S)-4,5-dihydroxypentan-2,3-dione-forming] (EC 4.4.1.21), encoded by gvg:HMPREF0421_20913.
- Homocysteine + 5-Methyltetrahydrofolate <=> L-Methionine + Tetrahydrofolate in the cytosol. 5-Methyltetrahydrofolate:L-homocysteine S-methyltransferase (EC 2.1.1.13), encoded by daa:AKL17_2636.
- H2O + ATP + L-Methionine => Phosphate + PPi + S-Adenosyl-L-methionine + H+ in the cytosol. Methionine Adenosyltransferase (EC 2.5.1.6), encoded by geq:CG018_04705 or gvh:HMPREF9231_0802.
- S-Adenosyl-L-methionine + DNA cytosine <=> DNA 5-methylcytosine + S-Adenosyl-homocysteine + H+ in the cytosol. DNA (cytosine-5-)-methyltransferase (EC 2.1.1.37), encoded by scg:SCI_1243 or gvg:HMPREF0421_21313 or blau:DQQ01_14690 or ank:AnaeK_3948.
- H2O + S-Adenosyl-homocysteine <=> Homocysteine + Adenosine in the cytosol. ADENOSYLHOMOCYSTEINASE-RXN (EC 3.3.1.1), encoded by gvg:HMPREF0421_20382.
- Homocysteine + 5-Methyltetrahydropteroyltri-L-glutamate => L-Methionine + Tetrahydropteroyltri-L-glutamate in the cytosol. 5-Methyltetrahydropteroyltriglutamate---Homocysteine S-Methyltransferase (EC 2.1.1.14), encoded by gvh:HMPREF9231_0819.
- L-Serine + Acetyl-CoA <=> O-Acetyl-L-serine + CoA in the cytosol. Serine Acetyltransferase (EC 2.3.1.30), encoded by mpl:Mpal_1220 or gvh:HMPREF9231_0552.
- H2S + O-Acetyl-L-serine => Acetate + L-Cysteine in the cytosol. Cysteine Synthase (EC 2.5.1.47, 2.5.1.65), encoded by gvh:HMPREF9231_0553 or pfla:Pflav_073950.
- L-Glutamate + Mercaptopyruvate <=> 2-Oxoglutarate + L-Cysteine in the cytosol. CGT (EC 2.6.1.1, 2.6.1.3), encoded by gvh:HMPREF9231_1230.
- L-Cysteate + 2-Oxoglutarate <=> 3-Sulfopyruvate + L-Glutamate in the cytosol. L-Cysteate:2-oxoglutarate aminotransferase (EC 2.6.1.1), encoded by gvh:HMPREF9231_1230.
- 3-Sulfinoalanine + 2-Oxoglutarate <=> 3-Sulfinopyruvate + L-Glutamate in the cytosol. 3-Sulfino-L-Alanine:2-Oxoglutarate Aminotransferase (EC 2.6.1.1), encoded by gvh:HMPREF9231_1230.
- 3-Mercaptolactate + NAD <=> Mercaptopyruvate + NADH + H+ in the cytosol. 3-Mercaptolactate:NAD+ oxidoreductase (EC 1.1.1.27), encoded by gvh:HMPREF9231_0845 or gvg:HMPREF0421_20527.
- L-Serine <=> Dehydroalanine + H2O in the cytosol. L-Serine hydro-lyase (deaminating) (EC 4.3.1.17), encoded by gvg:HMPREF0421_20456.